iNS937 (AdrianoSilva19/Lipid_GEM): Sulfur metabolism
Organism: an organism or community that the file does not name
9 reactions and 12 genes.

1. serine O-acetyltransferase (SAT), EC 2.3.1.30
   Acetyl-CoA + L-Serine -> O-Acetyl-L-serine + Coenzyme A  (H)
   Genes: NSV4U013668.m.32209 or NSV4U008022.m.26378 or NSV4U007718.m.26000

2. serine O-acetyltransferase, mitochondria (SATm), EC 2.3.1.30
   Acetyl-CoA + L-Serine -> O-Acetyl-L-serine + Coenzyme A  (mitochondrion)
   Genes: NSV4U013668.m.32209 or NSV4U008022.m.26378 or NSV4U007718.m.26000

3. 3'-Phospho-5'-adenylyl sulfate 3'-phosphohydrolase (BPNT2), EC 3.1.3.7
   H2O + 3'-Phosphoadenylyl sulfate -> Adenosine 5'-phosphosulfate + Phosphate  (cytoplasm)
   Genes: evm.model.NODE_2080_length_84521_cov_33.951492.23

4. sulfite oxidase (SULO), EC 1.8.3.1
   H2O + HSO3 + O2 -> H+ + Hydrogen peroxide + Sulfate  (cytoplasm)
   Genes: NSV4U001455.m.16704 or NSV4U001455.m.16701

5. sulfite oxidase, mitochondria (SULOm), EC 1.8.3.1
   H2O + HSO3 + O2 -> H+ + Hydrogen peroxide + Sulfate  (mitochondrion)
   Genes: NSV4U001455.m.16704 or NSV4U001455.m.16701

6. sulfite reductase (ferredoxin) (SULR(ferr))
   6 Reduced ferredoxin + HSO3 -> 6 Oxidized ferredoxin + 6 H+ + 3 H2O + Hydrogen sulfide  (H)
   Genes: evm.model.NODE_529_length_31134_cov_34.633778.1

7. Thiosulfate formation, spontaneous (TSULe)
   HSO3 + Sulfur <-> H+ + Thiosulfate  (extracellular)

8. aryl-sulfate sulfohydrolase (ARSO4SH)
   Aryl sulfate + H2O -> 2 H+ + Phenol + Sulfate  (cytoplasm)
   Genes: evm.model.NODE_3781_length_51046_cov_29.463131.3 or evm.model.NODE_99_length_64956_cov_25.345034.14 or evm.model.NODE_25114_length_134913_cov_26.304485.31 or evm.model.NODE_13931_length_76375_cov_32.742809.14

9. 3'-Phosphoadenylylsulfate:phenol sulfotransferase (PAPSPHENST)
   3'-Phosphoadenylyl sulfate + Phenol <-> Aryl sulfate + Adenosine 3',5'-bisphosphate  (cytoplasm)
   Genes: evm.model.NODE_3741_length_24726_cov_32.769714.4

Genes: NSV4U013668.m.32209, NSV4U008022.m.26378, NSV4U007718.m.26000, evm.model.NODE_3781_length_51046_cov_29.463131.3, evm.model.NODE_99_length_64956_cov_25.345034.14, evm.model.NODE_25114_length_134913_cov_26.304485.31, evm.model.NODE_13931_length_76375_cov_32.742809.14, evm.model.NODE_2080_length_84521_cov_33.951492.23, evm.model.NODE_3741_length_24726_cov_32.769714.4, NSV4U001455.m.16704, NSV4U001455.m.16701, evm.model.NODE_529_length_31134_cov_34.633778.1